One subsystem of unknown_taxon_SEED_model (freiburgermsu/CommScores), a genome-scale metabolic model of an organism or community that the file does not name: 10 reactions and 17 genes.
The model file names no subsystems; reactions are grouped by the subsystem or pathway that their identifiers have in BiGG, VMH, KEGG or MetaCyc, so a group may be only a fragment of its pathway.

reaction | equation | compartment | EC | gene rule | PMID
rxn41452_c0 | S-Adenosyl-L-methionine + Malonyl-acyl-carrierprotein- <-> S-Adenosyl-homocysteine + Malonyl-acp-methyl-ester | cytosol | 2.1.1.197 | CF_S4_assembly.RAST.CDS.1871 or CF_S4_assembly.RAST.CDS.1871_mRNA | -
3 oxo glutaryl acp methyl ester synthase | Malonyl-acyl-carrierprotein- + Malonyl-acp-methyl-ester <-> CO2 + ACP + 3-Ketoglutaryl-ACP-methyl-ester | cytosol | - | (CF_S4_assembly.RAST.CDS.49 or CF_S4_assembly.RAST.CDS.49_mRNA) or CF_S4_assembly.RAST.CDS.2097 or (CF_S4_assembly.RAST.CDS.1472 or CF_S4_assembly.RAST.CDS.1472_mRNA) or CF_S4_assembly.RAST.CDS.2100 or CF_S4_assembly.RAST.CDS.2112 | -
3-oxo-glutaryl-[acp] methyl ester reductase | NADPH + H+ + 3-Ketoglutaryl-ACP-methyl-ester <-> NADP + 3-Hydroxyglutaryl-ACP-methyl-ester | cytosol | 1.1.1.100 | CF_S4_assembly.RAST.CDS.1474 or CF_S4_assembly.RAST.CDS.2098 | -
RXN-11477 | 3-Hydroxyglutaryl-ACP-methyl-ester -> H2O + Enoylglutaryl-ACP-methyl-esters | cytosol | 4.2.1.59 | CF_S4_assembly.RAST.CDS.2252 or CF_S4_assembly.RAST.CDS.2252_mRNA | -
RXN-11478 | NADPH + H+ + Enoylglutaryl-ACP-methyl-esters <-> NADP + Glutaryl-ACP-methyl-esters | cytosol | 1.3.1.10 | CF_S4_assembly.RAST.CDS.4231 or CF_S4_assembly.RAST.CDS.4231_mRNA | -
RXN-11479 | Malonyl-acyl-carrierprotein- + Glutaryl-ACP-methyl-esters -> CO2 + ACP + 3-Ketopimeloyl-ACP-methyl-esters | cytosol | 2.3.1.41 | (CF_S4_assembly.RAST.CDS.49 or CF_S4_assembly.RAST.CDS.49_mRNA) and CF_S4_assembly.RAST.CDS.2097 and CF_S4_assembly.RAST.CDS.2100 and CF_S4_assembly.RAST.CDS.2112 | -
3-oxo-pimeloyl-[acp] methyl ester reductase | NADPH + H+ + 3-Ketopimeloyl-ACP-methyl-esters <-> NADP + 3-hydroxypimeloyl-ACP-methyl-esters | cytosol | 1.1.1.100 | CF_S4_assembly.RAST.CDS.1474 or CF_S4_assembly.RAST.CDS.2098 | -
RXN-11481 | 3-hydroxypimeloyl-ACP-methyl-esters -> H2O + Enoylpimeloyl-ACP-methyl-esters | cytosol | 4.2.1.59 | CF_S4_assembly.RAST.CDS.2252 or CF_S4_assembly.RAST.CDS.2252_mRNA | -
RXN-11482 | NADPH + H+ + Enoylpimeloyl-ACP-methyl-esters <-> NADP + O-[S-(6-methoxycarbonylhexanoyl)pantetheine-4'-phosphoryl]-L-serine(1-) residue | cytosol | 1.3.1.10 | CF_S4_assembly.RAST.CDS.4231 or CF_S4_assembly.RAST.CDS.4231_mRNA | -
biotin synthase | 2 S-Adenosyl-L-methionine + L-Cysteine + Dethiobiotin -> L-Alanine + 2 L-Methionine + BIOT + 2 5'-Deoxyadenosine | cytosol | 2.8.1.6 | CF_S4_assembly.RAST.CDS.1873 or CF_S4_assembly.RAST.CDS.1873_mRNA | -

Genes: CF_S4_assembly.RAST.CDS.1474, CF_S4_assembly.RAST.CDS.2098, CF_S4_assembly.RAST.CDS.49, CF_S4_assembly.RAST.CDS.49_mRNA, CF_S4_assembly.RAST.CDS.2097, CF_S4_assembly.RAST.CDS.1472, CF_S4_assembly.RAST.CDS.1472_mRNA, CF_S4_assembly.RAST.CDS.2100, CF_S4_assembly.RAST.CDS.2112, CF_S4_assembly.RAST.CDS.2252, CF_S4_assembly.RAST.CDS.2252_mRNA, CF_S4_assembly.RAST.CDS.1871, CF_S4_assembly.RAST.CDS.1871_mRNA, CF_S4_assembly.RAST.CDS.4231, CF_S4_assembly.RAST.CDS.4231_mRNA, CF_S4_assembly.RAST.CDS.1873, CF_S4_assembly.RAST.CDS.1873_mRNA

Subsystem: biotin biosynthesis I